Pathway: Metabolic pathways - Muribaculum gordoncarteri (part 5 of 5)
KEGG pathway mgod01100
Organism: Muribaculum gordoncarteri (Prokaryotes > Bacteria > Bacteroidota > Muribaculum)
Projected from a reference pathway through KEGG orthologs, so not all of it need apply to this organism.

Further reactions
  Cellodextrin <=> Cellobiose. Cellodextrin + (n-2) H2O <=> (n-2) D-Glucose + Cellobiose (R02887, EC 3.2.1.21). Catalysed by beta-glucosidase: bglX, E7746_00695, E7746_00865, E7746_01625, E7746_11535.
  beta-D-Glucoside <=> D-Glucose. beta-D-Glucoside + H2O <=> D-Glucose + ROH (R03527, EC 3.2.1.21). Catalysed by beta-glucosidase: bglX, E7746_00695, E7746_00865, E7746_01625, E7746_11535.
  L-Arabinose <=> L-Ribulose (R01761, EC 5.3.1.4). Catalysed by L-arabinose isomerase: araA (E7746_11665).
  3-Hydroxyanthranilate <=> Cinnavalininate. 2 3-Hydroxyanthranilate + 4 Oxygen <=> Cinnavalininate + 2 Superoxide + 2 Hydrogen peroxide + 2 H+ (R02670, EC 1.11.1.6). Catalysed by catalase: E7746_04660.
  Nicotinate D-ribonucleotide <=> Nicotinate. Nicotinate D-ribonucleotide + Diphosphate + ADP + Orthophosphate <=> Nicotinate + 5-Phospho-alpha-D-ribose 1-diphosphate + ATP + H2O + H+ (R01724, EC 6.3.4.21). Catalysed by nicotinate phosphoribosyltransferase: pncB (E7746_00735).
  Nicotinate <=> Nicotinamide. Nicotinamide + H2O <=> Nicotinate + Ammonia (R01268, EC 3.5.1.19). Catalysed by nicotinamidase/pyrazinamidase: E7746_03315.
  Nicotinate D-ribonucleotide <=> Nicotinate D-ribonucleoside. Nicotinate D-ribonucleotide + H2O <=> Nicotinate D-ribonucleoside + Orthophosphate (R03346, EC 3.1.3.5). Catalysed by 5'/3'-nucleotidase: surE; 5'-nucleotidase / UDP-sugar diphosphatase: E7746_06335.
  Nicotinate D-ribonucleoside <=> Nicotinate. Nicotinate D-ribonucleoside + Orthophosphate <=> Nicotinate + alpha-D-Ribose 1-phosphate + H+ (R02295, EC 2.4.2.1). Catalysed by purine-nucleoside phosphorylase: E7746_04710.
  NAD+ <=> NADP+. ATP + NAD+ <=> ADP + NADP+ (R00104, EC 2.7.1.23). Catalysed by NAD+ kinase: E7746_12705.
  NAD+ <=> Nicotinamide. NAD+ + Histone N6-acetyl-L-lysine + H2O <=> Nicotinamide + Histone-L-lysine + O-Acetyl-ADP-ribose + H+ (R10633, EC 2.3.1.286). Catalysed by NAD-dependent protein deacetylase/lipoamidase: E7746_13485.
  NAD+ <=> Nicotinamide. NAD+ + Protein N6-acetyl-L-lysine + H2O <=> Nicotinamide + Protein lysine + O-Acetyl-ADP-ribose + H+ (R10634, EC 2.3.1.286). Catalysed by NAD-dependent protein deacetylase/lipoamidase: E7746_13485.
  dGDP <=> dGTP. dGTP + Pyruvate <=> dGDP + Phosphoenolpyruvate (R01858, EC 2.7.1.40). Catalysed by pyruvate kinase: pyk.
  dGDP <=> dGMP. ATP + dGMP <=> ADP + dGDP (R02090, EC 2.7.4.8). Catalysed by guanylate kinase: E7746_05230.
  dCDP <=> dCMP. ATP + dCMP <=> ADP + dCDP (R01665, EC 2.7.4.25). Catalysed by CMP/dCMP kinase: E7746_04170.
  L-Galactose <=> L-Galactono-1,5-lactone. L-Galactose + NADP+ <=> L-Galactono-1,5-lactone + NADPH + H+ (R12156, EC 1.1.1.-). Catalysed by L-galactose 1-dehydrogenase (NADP+): E7746_04910.
  L-Galactono-1,5-lactone <=> L-Galactonate. L-Galactono-1,5-lactone + H2O <=> L-Galactonate (R12155, EC 3.1.1.-). Catalysed by L-galactono-1,5-lactonase: E7746_04905.
  L-Galactonate <=> D-Tagaturonate. L-Galactonate + NAD+ <=> D-Tagaturonate + NADH + H+ (R12146, EC 1.1.1.414). Catalysed by L-galactonate 5-dehydrogenase: E7746_04895.
  L-Alanine <=> Pyruvate. L-Alanine + NAD+ + H2O <=> Pyruvate + Ammonia + NADH + H+ (R00396, EC 1.4.1.1). Catalysed by alanine dehydrogenase: E7746_00725.
  L-Alanine <=> D-Alanine (R00401, EC 5.1.1.1). Catalysed by Alr-MurF fusion protein: E7746_10410.
  Formyl-CoA <=> Oxalyl-CoA. Oxalyl-CoA <=> Formyl-CoA + CO2 (R01908, EC 4.1.1.8). Catalysed by oxalyl-CoA decarboxylase: E7746_13245.
  Formyl-CoA + Oxalate <=> Oxalyl-CoA + Formate. Formyl-CoA + Oxalate <=> Formate + Oxalyl-CoA (R07290, EC 2.8.3.16). Catalysed by formyl-CoA transferase: frc (E7746_13240).
  Indole <=> L-Tryptophan. L-Serine + Indole <=> L-Tryptophan + H2O (R00674, EC 4.2.1.20). Catalysed by tryptophan synthase alpha chain: E7746_06550; tryptophan synthase beta chain: trpB; tryptophan synthase beta chain: E7746_01385.
  O-Phospho-L-serine <=> L-Cysteine. O-Phospho-L-serine + Hydrogen sulfide <=> L-Cysteine + Orthophosphate (R07274, EC 2.5.1.47). Catalysed by cysteine synthase: cysK.
  Thymidine <=> dTMP. ATP + Thymidine <=> ADP + dTMP (R01567, EC 2.7.1.21). Catalysed by thymidine kinase: E7746_10525.
  dTTP <=> dTMP. dTTP + H2O <=> dTMP + Diphosphate (R11323, EC 3.6.1.-). Catalysed by nucleoside triphosphate pyrophosphatase: maf.
  Thymidine <=> dTMP. dTMP + H2O <=> Thymidine + Orthophosphate (R01569, EC 3.1.3.5). Catalysed by 5'/3'-nucleotidase: surE; 5'-nucleotidase / UDP-sugar diphosphatase: E7746_06335.
  7,8-Diaminononanoate <=> 8-Amino-7-(carboxyamino)nonanoate. 7,8-Diaminononanoate + CO2 <=> 8-Amino-7-(carboxyamino)nonanoate (R12933, EC 6.3.3.3). Catalysed by dethiobiotin synthetase: bioD.
  Biotin <=> Biotinyl-5'-AMP. ATP + Biotin <=> Diphosphate + Biotinyl-5'-AMP (R01074, EC 6.3.4.15). Catalysed by BirA family transcriptional regulator, biotin operon repressor / biotin---[acetyl-CoA-carboxylase] ligase: E7746_11500.
  Biotinyl-5'-AMP <=> Holo-[carboxylase]. Biotinyl-5'-AMP + Apo-[carboxylase] <=> AMP + Holo-[carboxylase] (R05145, EC 6.3.4.15). Catalysed by BirA family transcriptional regulator, biotin operon repressor / biotin---[acetyl-CoA-carboxylase] ligase: E7746_11500.
  Urea <=> HCO3-. Urea + 2 H2O <=> HCO3- + 2 Ammonia (R13420, EC 3.5.1.5). Catalysed by urease subunit alpha: E7746_05295; urease subunit beta: E7746_05300; urease subunit gamma: E7746_05305.
  HCO3- <=> CO2. HCO3- + H+ <=> CO2 + H2O (R10092, EC 4.2.1.1). Catalysed by carbonic anhydrase: E7746_03770.
  Starch <=> alpha-D-Glucose. Starch + H2O <=> D-Glucose + Starch (R01790, EC 3.2.1.3). Catalysed by glucan 1,4-alpha-glucosidase: E7746_13340.
  Starch <=> Dextrin. Starch <=> Dextrin + Maltose (R02112, EC 3.2.1.1). Catalysed by alpha-amylase: E7746_05550, E7746_08635; alpha-amylase: E7746_09865.
  Maltodextrin <=> Maltose. Maltodextrin + H2O <=> Maltose (R11262, EC 3.2.1.1). Catalysed by alpha-amylase: E7746_05550, E7746_08635; alpha-amylase: E7746_09865.
  Maltose <=> D-Glucose. Maltose + H2O <=> 2 D-Glucose (R00028, EC 3.2.1.20). Catalysed by alpha-glucosidase: E7746_09970.
  Maltose <=> D-Glucose. Amylose + n D-Glucose <=> n Maltose (R05196, EC 2.4.1.25). Catalysed by 4-alpha-glucanotransferase: E7746_02950.
  Tetrahydrobiopterin <=> 7,8-Dihydrobiopterin. Tetrahydrobiopterin + NADP+ <=> 7,8-Dihydrobiopterin + NADPH + H+ (R11765, EC 1.5.1.3). Catalysed by dihydrofolate reductase: E7746_13460.
  Naringenin <=> Naringenin 7-O-beta-D-glucoside. Naringenin 7-O-beta-D-glucoside + H2O <=> Naringenin + beta-D-Glucose (R13081, EC 3.2.1.21). Catalysed by beta-glucosidase: bglX, E7746_00695, E7746_00865, E7746_01625, E7746_11535.
  (S)-4-Hydroxymandelonitrile <=> Dhurrin. Dhurrin + H2O <=> (S)-4-Hydroxymandelonitrile + beta-D-Glucose (R10035, EC 3.2.1.21). Catalysed by beta-glucosidase: bglX, E7746_00695, E7746_00865, E7746_01625, E7746_11535.
  3-Dehydrosphinganine <=> Oxidized ceramide. 3-Dehydrosphinganine + Acyl-CoA <=> Oxidized ceramide + CoA (R13552, EC 2.3.1.-). Catalysed by bacterial ceramide synthase: E7746_12180.
  N-Acylsphingosine <=> Glucosylceramide. Glucosylceramide + H2O <=> D-Glucose + N-Acylsphingosine (R01498, EC 3.2.1.45). Catalysed by glucosylceramidase: E7746_00130.
  Reduced FMN <=> FMN. Reduced FMN + NADP+ <=> FMN + NADPH + H+ (R05706, EC 1.5.1.39). Catalysed by FMN reductase [NAD(P)H]: E7746_03670.
  Propanoate <=> Propanoyl-CoA. ATP + Propanoate + CoA <=> AMP + Diphosphate + Propanoyl-CoA (R00925, EC 6.2.1.1). Catalysed by acetyl-CoA synthetase: E7746_12070.
  Propanoate <=> Propanoyl phosphate. ATP + Propanoate <=> ADP + Propanoyl phosphate (R01353, EC 2.7.2.1). Catalysed by acetate kinase: E7746_08085.
  D-Tagatose 6-phosphate <=> D-Tagatose 1,6-bisphosphate. D-Tagatose 6-phosphate + ATP <=> D-Tagatose 1,6-bisphosphate + ADP (R03236, EC 2.7.1.11). Catalysed by 6-phosphofructokinase 1: pfkA.
  D-Tagatose 6-phosphate <=> D-Tagatose 1,6-bisphosphate. CTP + D-Tagatose 6-phosphate <=> CDP + D-Tagatose 1,6-bisphosphate (R03237, EC 2.7.1.11). Catalysed by 6-phosphofructokinase 1: pfkA.
  D-Tagatose 6-phosphate <=> D-Tagatose 1,6-bisphosphate. UTP + D-Tagatose 6-phosphate <=> UDP + D-Tagatose 1,6-bisphosphate (R03238, EC 2.7.1.11). Catalysed by 6-phosphofructokinase 1: pfkA.
  D-Tagatose 6-phosphate <=> D-Tagatose 1,6-bisphosphate. ITP + D-Tagatose 6-phosphate <=> IDP + D-Tagatose 1,6-bisphosphate (R03239, EC 2.7.1.11). Catalysed by 6-phosphofructokinase 1: pfkA.
  myo-Inositol 4-phosphate <=> myo-Inositol. myo-Inositol 4-phosphate + H2O <=> myo-Inositol + Orthophosphate (R01186, EC 3.1.3.25). Catalysed by myo-inositol-1(or 4)-monophosphatase: E7746_01435.
  N-Carbamoylputrescine <=> Putrescine. N-Carbamoylputrescine + H2O <=> Putrescine + CO2 + Ammonia (R01152, EC 3.5.1.53). Catalysed by N-carbamoylputrescine amidase: E7746_04950.
  Putrescine <=> N-Acetylputrescine. Acetyl-CoA + Putrescine <=> CoA + N-Acetylputrescine (R01154, EC 2.3.1.57). Catalysed by diamine N-acetyltransferase: E7746_07855.
  Agmatine <=> N1-[(S)-3-amino-3-carboxypropyl]agmatine. N1-[(S)-3-amino-3-carboxypropyl]agmatine + NADP+ + H2O <=> Agmatine + L-Aspartate 4-semialdehyde + NADPH + H+ (R13291, EC 1.5.1.55). Catalysed by carboxyaminopropylagmatine dehydrogenase: E7746_13235.
  N1-[(S)-3-amino-3-carboxypropyl]agmatine <=> N1-(3-Aminopropyl)agmatine. N1-[(S)-3-amino-3-carboxypropyl]agmatine <=> N1-(3-Aminopropyl)agmatine + CO2 (R13284, EC 4.1.1.127). Catalysed by carboxyaminopropylagmatine decarboxylase: nspC (E7746_04760).
  3'-Phosphoadenylyl sulfate <=> Adenylyl sulfate. 3'-Phosphoadenylyl sulfate + H2O <=> Adenylyl sulfate + Orthophosphate (R00508, EC 3.1.3.7). Catalysed by bifunctional oligoribonuclease and PAP phosphatase NrnA: E7746_08845.
  Galactitol <=> Galactitol 1-phosphate. Galactitol + Protein N(pi)-phospho-L-histidine <=> Galactitol 1-phosphate + Protein histidine (R05570, EC 2.7.1.200). Catalysed by galactitol PTS system EIIC component: E7746_09470.
  D-Galactose <=> D-Tagatose (R13545, EC 5.3.1.4). Catalysed by L-arabinose isomerase: araA.
  Arabinan <=> L-Arabinose. Arabinan + H2O <=> Arabinan + L-Arabinose (R01762, EC 3.2.1.55). Catalysed by alpha-L-arabinofuranosidase: E7746_11850; arabinoxylan arabinofuranohydrolase: E7746_01580, E7746_01660, E7746_11420.
  Lactose <=> alpha-D-Glucose + D-Galactose. Lactose + H2O <=> alpha-D-Glucose + D-Galactose (R01678, EC 3.2.1.23). Catalysed by beta-galactosidase: E7746_03075, E7746_04915, E7746_05990, E7746_11200, E7746_13380.
  Raffinose <=> Sucrose. Raffinose + H2O <=> D-Galactose + Sucrose (R01103, EC 3.2.1.22). Catalysed by alpha-galactosidase: E7746_12445.
  Melibiose <=> D-Glucose. Melibiose + H2O <=> D-Galactose + D-Glucose (R01101, EC 3.2.1.22). Catalysed by alpha-galactosidase: E7746_12445.
  D-Gal alpha 1->6D-Gal alpha 1->6D-Glucose <=> D-Galactose. D-Gal alpha 1->6D-Gal alpha 1->6D-Glucose + H2O <=> D-Galactose + Melibiose (R05549, EC 3.2.1.22). Catalysed by alpha-galactosidase: E7746_12445.
  Raffinose <=> Stachyose. Stachyose + H2O <=> Raffinose + D-Galactose (R03634, EC 3.2.1.22). Catalysed by alpha-galactosidase: E7746_12445.
  sn-Glycerol 3-phosphate <=> Glycerone phosphate. sn-Glycerol 3-phosphate + NAD+ <=> Glycerone phosphate + NADH + H+ (R00842, EC 1.1.1.94). Catalysed by glycerol-3-phosphate dehydrogenase (NAD(P)+): E7746_11840.
  sn-Glycerol 3-phosphate <=> Glycerone phosphate. sn-Glycerol 3-phosphate + NADP+ <=> Glycerone phosphate + NADPH + H+ (R00844, EC 1.1.1.94). Catalysed by glycerol-3-phosphate dehydrogenase (NAD(P)+): E7746_11840.
  sn-Glycerol 3-phosphate <=> Glycerol. ATP + Glycerol <=> ADP + sn-Glycerol 3-phosphate (R00847, EC 2.7.1.30). Catalysed by glycerol kinase: glpK (E7746_09595).
  sn-Glycerol 3-phosphate <=> Glycerone phosphate. sn-Glycerol 3-phosphate + FAD <=> Glycerone phosphate + FADH2 (R00848, EC 1.1.5.3). Catalysed by glycerol-3-phosphate dehydrogenase: glpA (E7746_10880); glycerol-3-phosphate dehydrogenase subunit B: glpB (E7746_10875).
  1-Organyl-2-lyso-sn-glycero-3-phosphocholine <=> 1-Radyl-2-acyl-sn-glycero-3-phosphocholine. 1-Radyl-2-acyl-sn-glycero-3-phosphocholine + H2O <=> 1-Organyl-2-lyso-sn-glycero-3-phosphocholine + Carboxylate (R07387, EC 3.1.1.4). Catalysed by phospholipase A1/A2: E7746_12785.
  Lactosylceramide <=> Globotriaosylceramide. H2O + Globotriaosylceramide <=> D-Galactose + Lactosylceramide (R05961, EC 3.2.1.22). Catalysed by alpha-galactosidase: E7746_12445.
  5-Dehydro-4-deoxy-D-glucuronate <=> (4S)-4,6-Dihydroxy-2,5-dioxohexanoate (R04383, EC 5.3.1.17). Catalysed by 4-deoxy-L-threo-5-hexosulose-uronate ketol-isomerase: kduI (E7746_09485).
  Cardiolipin <=> Phosphatidylglycerol. 2 Phosphatidylglycerol <=> Cardiolipin + Glycerol (R07390, EC 2.7.8.-). Catalysed by cardiolipin synthase A/B: cls (E7746_02745).
  D-Glucose 6-phosphate <=> D-Glucose. ATP + D-Glucose <=> ADP + D-Glucose 6-phosphate (R00299, EC 2.7.1.2). Catalysed by glucokinase: E7746_09905.
  D-Glucose 6-phosphate <=> D-Fructose 6-phosphate (R00771, EC 5.3.1.9). Catalysed by glucose-6-phosphate isomerase: E7746_11845.
  D-Glucose 6-phosphate <=> 1D-myo-Inositol 3-phosphate (R07324, EC 5.5.1.4). Catalysed by myo-inositol-1-phosphate synthase: E7746_14315.
  Lactosylceramide <=> Glucosylceramide. Lactosylceramide + H2O <=> Glucosylceramide + D-Galactose (R03355, EC 3.2.1.23). Catalysed by beta-galactosidase: E7746_03075, E7746_04915, E7746_05990, E7746_11200, E7746_13380.
  Cys-Gly <=> Glycine + L-Cysteine. Cys-Gly + H2O <=> L-Cysteine + Glycine (R00899, EC 3.4.13.-). Catalysed by dipeptidase D: E7746_09050.
  R-S-Cysteinylglycine <=> S-Substituted L-cysteine. R-S-Cysteinylglycine + H2O <=> S-Substituted L-cysteine + Glycine (R04951, EC 3.4.13.-). Catalysed by dipeptidase D: E7746_09050.
  4-Hydroxy-2-oxoglutarate <=> Glyoxylate. 4-Hydroxy-2-oxoglutarate <=> Pyruvate + Glyoxylate (R00470, EC 4.1.3.42). Catalysed by 2-dehydro-3-deoxyphosphogluconate aldolase / (4S)-4-hydroxy-2-oxoglutarate aldolase: E7746_09480.
  L-Asparagine <=> L-Aspartate. ATP + L-Aspartate + Ammonia <=> AMP + Diphosphate + L-Asparagine (R00483, EC 6.3.1.1). Catalysed by aspartate--ammonia ligase: E7746_11205.
  L-Asparagine <=> L-Aspartate. L-Asparagine + H2O <=> L-Aspartate + Ammonia (R00485, EC 3.5.1.1). Catalysed by L-asparaginase: E7746_09885.
  ITP <=> IMP. ITP + H2O <=> IMP + Diphosphate (R00720, EC 3.6.1.66). Catalysed by XTP/dITP diphosphohydrolase: E7746_12895.
  ITP <=> IDP. ATP + IDP <=> ADP + ITP (R00722, EC 2.7.4.6). Catalysed by nucleoside-diphosphate kinase: E7746_08435.
  Dolichyl phosphate D-mannose <=> GDP-mannose + Dolichyl phosphate. GDP-mannose + Dolichyl phosphate <=> GDP + Dolichyl phosphate D-mannose (R01009, EC 2.4.1.83). Catalysed by dolichol-phosphate mannosyltransferase: E7746_13760.
  ADP-ribose <=> D-Ribose 5-phosphate. ADP-ribose + H2O <=> AMP + D-Ribose 5-phosphate (R01054, EC 3.6.1.13, 3.6.1.-). Catalysed by ADP-ribose diphosphatase: E7746_03190.
  O-Acetyl-L-homoserine <=> L-Homocysteine. O-Acetyl-L-homoserine + Hydrogen sulfide <=> L-Homocysteine + Acetate (R01287, EC 2.5.1.49). Catalysed by O-acetylhomoserine (thiol)-lyase: E7746_11905, E7746_13800.
  2-Oxosuccinamate <=> Oxaloacetate. 2-Oxosuccinamate + H2O <=> Oxaloacetate + Ammonia (R00348, EC 3.5.1.3). Catalysed by omega-amidase: E7746_04145.
  Acyl-[acyl-carrier protein] <=> trans-2,3-Dehydroacyl-[acyl-carrier protein]. Acyl-[acyl-carrier protein] + NADP+ <=> trans-2,3-Dehydroacyl-[acyl-carrier protein] + NADPH + H+ (R01404, EC 1.3.1.10). Catalysed by enoyl-[acyl-carrier protein] reductase I: E7746_05110.
  1,4-beta-D-Xylan <=> D-Xylose. D-Xylose + 1,4-beta-D-Xylan <=> 1,4-beta-D-Xylan + H2O (R01433, EC 3.2.1.37). Catalysed by xylan 1,4-beta-xylosidase: E7746_01590.
  D-Xylose <=> D-Xylulose (R01432, EC 5.3.1.5). Catalysed by xylose isomerase: xylA.
  Cob(I)alamin <=> Cobamide coenzyme. ATP + Cob(I)alamin <=> Triphosphate + Cobamide coenzyme (R01492, EC 2.5.1.17). Catalysed by cob(I)alamin adenosyltransferase: E7746_12560.
  Deoxycytidine <=> dCMP. dCMP + H2O <=> Deoxycytidine + Orthophosphate (R01664, EC 3.1.3.5). Catalysed by 5'/3'-nucleotidase: surE; 5'-nucleotidase / UDP-sugar diphosphatase: E7746_06335.
  (R)-S-Lactoylglutathione <=> (R)-Lactate. (R)-S-Lactoylglutathione + H2O <=> Glutathione + (R)-Lactate (R01736, EC 3.1.2.6). Catalysed by hydroxyacylglutathione hydrolase: E7746_07390.
  O-Acetyl-L-homoserine <=> L-Homoserine. Acetyl-CoA + L-Homoserine <=> CoA + O-Acetyl-L-homoserine (R01776, EC 2.3.1.31). Catalysed by homoserine O-succinyltransferase/O-acetyltransferase: metA.
  O-Acetyl-L-homoserine <=> L-Homocysteine. O-Acetyl-L-homoserine + Thiosulfate + Thioredoxin + H+ <=> L-Homocysteine + Sulfite + Thioredoxin disulfide + Acetate (R02026). Catalysed by O-acetylhomoserine (thiol)-lyase: E7746_11905, E7746_13800.
  Arachidonate <=> Phosphatidylcholine. Phosphatidylcholine + H2O <=> 1-Acyl-sn-glycero-3-phosphocholine + Arachidonate (R01317, EC 3.1.1.4). Catalysed by phospholipase A1/A2: E7746_12785.
  Nicotinamide-beta-riboside <=> Nicotinamide. Nicotinamide-beta-riboside + Orthophosphate <=> Nicotinamide + alpha-D-Ribose 1-phosphate (R02294, EC 2.4.2.1). Catalysed by purine-nucleoside phosphorylase: E7746_04710.
  Nicotinamide-beta-riboside <=> Nicotinamide D-ribonucleotide. Nicotinamide D-ribonucleotide + H2O <=> Nicotinamide-beta-riboside + Orthophosphate (R02323, EC 3.1.3.5). Catalysed by 5'/3'-nucleotidase: surE; 5'-nucleotidase / UDP-sugar diphosphatase: E7746_06335.
  Nicotinamide D-ribonucleotide <=> NAD+. ATP + Nicotinamide D-ribonucleotide <=> Diphosphate + NAD+ (R00137, EC 2.7.7.18). Catalysed by nicotinate-nucleotide adenylyltransferase: E7746_05235.
  Deoxycytidine <=> Deoxyuridine. Deoxycytidine + H2O <=> Deoxyuridine + Ammonia (R02485, EC 3.5.4.5). Catalysed by cytidine deaminase: E7746_10710.
  Deoxyuridine <=> dUMP. ATP + Deoxyuridine <=> ADP + dUMP (R02099, EC 2.7.1.21). Catalysed by thymidine kinase: E7746_10525.
  Deoxyuridine <=> dUMP. dUMP + H2O <=> Deoxyuridine + Orthophosphate (R02102, EC 3.1.3.5). Catalysed by 5'/3'-nucleotidase: surE; 5'-nucleotidase / UDP-sugar diphosphatase: E7746_06335.
  Deoxyuridine <=> Uracil. Deoxyuridine + Orthophosphate <=> Uracil + 2-Deoxy-D-ribose 1-phosphate (R02484, EC 2.4.2.3, 2.4.2.1). Catalysed by uridine phosphorylase: E7746_03565; purine-nucleoside phosphorylase: E7746_04710.
  beta-D-Fructose 6-phosphate <=> alpha-D-Glucose 6-phosphate. alpha-D-Glucose 6-phosphate <=> beta-D-Fructose 6-phosphate (R02740, EC 5.3.1.9). Catalysed by glucose-6-phosphate isomerase: E7746_11845.
  2-Deoxy-D-ribose 5-phosphate <=> D-Glyceraldehyde 3-phosphate. 2-Deoxy-D-ribose 5-phosphate <=> D-Glyceraldehyde 3-phosphate + Acetaldehyde (R01066, EC 4.1.2.4). Catalysed by deoxyribose-phosphate aldolase: deoC (E7746_12800).
  3-Oxoacyl-[acyl-carrier protein] <=> (3R)-3-Hydroxyacyl-[acyl-carrier protein]. (3R)-3-Hydroxyacyl-[acyl-carrier protein] + NADP+ <=> 3-Oxoacyl-[acyl-carrier protein] + NADPH + H+ (R02767, EC 1.1.1.100). Catalysed by 3-oxoacyl-[acyl-carrier protein] reductase: fabG.
  (3R)-3-Hydroxyacyl-[acyl-carrier protein] <=> trans-2,3-Dehydroacyl-[acyl-carrier protein]. (3R)-3-Hydroxyacyl-[acyl-carrier protein] <=> trans-2,3-Dehydroacyl-[acyl-carrier protein] + H2O (R10208, EC 4.2.1.59). Catalysed by UDP-3-O-[3-hydroxymyristoyl] N-acetylglucosamine deacetylase / 3-hydroxyacyl-[acyl-carrier-protein] dehydratase: E7746_07370.
  UDP-N-acetylmuramoyl-L-alanine <=> UDP-N-acetylmuramoyl-L-alanyl-D-glutamate. ATP + UDP-N-acetylmuramoyl-L-alanine + D-Glutamate <=> ADP + Orthophosphate + UDP-N-acetylmuramoyl-L-alanyl-D-glutamate (R02783, EC 6.3.2.9). Catalysed by UDP-N-acetylmuramoylalanine--D-glutamate ligase: murD (E7746_13515).
  UDP-N-acetylmuramoyl-L-alanyl-gamma-D-glutamyl-L-lysine <=> UDPMurNAc(oyl-L-Ala-D-gamma-Glu-L-Lys-D-Ala-D-Ala). ATP + UDP-N-acetylmuramoyl-L-alanyl-gamma-D-glutamyl-L-lysine + D-Alanyl-D-alanine <=> ADP + Orthophosphate + UDPMurNAc(oyl-L-Ala-D-gamma-Glu-L-Lys-D-Ala-D-Ala) (R04573, EC 6.3.2.10). Catalysed by Alr-MurF fusion protein: E7746_10410; UDP-N-acetylmuramoyl-tripeptide--D-alanyl-D-alanine ligase: E7746_04540.
  UDPMurNAc(oyl-L-Ala-D-gamma-Glu-L-Lys-D-Ala-D-Ala) <=> MurAc(oyl-L-Ala-D-gamma-Glu-L-Lys-D-Ala-D-Ala)-diphospho-undecaprenol. UDPMurNAc(oyl-L-Ala-D-gamma-Glu-L-Lys-D-Ala-D-Ala) + di-trans,poly-cis-Undecaprenyl phosphate <=> UMP + MurAc(oyl-L-Ala-D-gamma-Glu-L-Lys-D-Ala-D-Ala)-diphospho-undecaprenol (R05629, EC 2.7.8.13). Catalysed by phospho-N-acetylmuramoyl-pentapeptide-transferase: E7746_13510.
  MurAc(oyl-L-Ala-D-gamma-Glu-L-Lys-D-Ala-D-Ala)-diphospho-undecaprenol <=> Undecaprenyl-diphospho-N-acetylmuramoyl-(N-acetylglucosamine)-L-alanyl-gamma-D-glutamyl-L-lysyl-D-alanyl-D-alanine. MurAc(oyl-L-Ala-D-gamma-Glu-L-Lys-D-Ala-D-Ala)-diphospho-undecaprenol + UDP-N-acetyl-alpha-D-glucosamine <=> Undecaprenyl-diphospho-N-acetylmuramoyl-(N-acetylglucosamine)-L-alanyl-gamma-D-glutamyl-L-lysyl-D-alanyl-D-alanine + UDP (R05662, EC 2.4.1.227). Catalysed by UDP-N-acetylglucosamine--N-acetylmuramyl-(pentapeptide) pyrophosphoryl-undecaprenol N-acetylglucosamine transferase: murG.
  XTP <=> Xanthosine 5'-phosphate. XTP + H2O <=> Xanthosine 5'-phosphate + Diphosphate (R02720, EC 3.6.1.66). Catalysed by XTP/dITP diphosphohydrolase: E7746_12895.
  Pantetheine <=> Pantetheine 4'-phosphate. ATP + Pantetheine <=> ADP + Pantetheine 4'-phosphate (R02971, EC 2.7.1.33). Catalysed by type III pantothenate kinase: E7746_13195.
  UDP-N-acetylmuramoyl-L-alanine <=> UDP-N-acetylmuramate. ATP + UDP-N-acetylmuramate + L-Alanine <=> ADP + Orthophosphate + UDP-N-acetylmuramoyl-L-alanine (R03193, EC 6.3.2.8). Catalysed by UDP-N-acetylmuramate--alanine ligase: E7746_13530.
  2-Carboxy-2,5-dihydro-5-oxofuran-2-acetate <=> 2-Oxo-2,3-dihydrofuran-5-acetate. 2-Carboxy-2,5-dihydro-5-oxofuran-2-acetate <=> 2-Oxo-2,3-dihydrofuran-5-acetate + CO2 (R03470, EC 4.1.1.44). Catalysed by 4-carboxymuconolactone decarboxylase: E7746_02685.
  2',3'-Cyclic AMP <=> 3'-AMP. 2',3'-Cyclic AMP + H2O <=> 3'-AMP (R03537, EC 3.1.4.16). Catalysed by 2',3'-cyclic-nucleotide 2'-phosphodiesterase / 3'-nucleotidase: E7746_08230.
  3'-AMP <=> Adenosine. 3'-AMP + H2O <=> Adenosine + Orthophosphate (R01562, EC 3.1.3.6). Catalysed by 2',3'-cyclic-nucleotide 2'-phosphodiesterase / 3'-nucleotidase: E7746_08230; 5'/3'-nucleotidase: surE.
  2',3'-Cyclic UMP <=> 3'-UMP. 2',3'-Cyclic UMP + H2O <=> 3'-UMP (R03538, EC 3.1.4.16). Catalysed by 2',3'-cyclic-nucleotide 2'-phosphodiesterase / 3'-nucleotidase: E7746_08230.
  3'-UMP <=> Uridine. 3'-UMP + H2O <=> Uridine + Orthophosphate (R01877, EC 3.1.3.6). Catalysed by 2',3'-cyclic-nucleotide 2'-phosphodiesterase / 3'-nucleotidase: E7746_08230; 5'/3'-nucleotidase: surE.
  Carbamate <=> Carbamoyl phosphate. ATP + Carbamate <=> ADP + Carbamoyl phosphate (R01395, EC 6.3.5.5). Catalysed by carbamoyl-phosphate synthase large subunit: carB, E7746_11030; carbamoyl-phosphate synthase small subunit: E7746_03330.
  D-Allose 6-phosphate <=> D-Allulose 6-phosphate (R09030, EC 5.3.1.6). Catalysed by ribose 5-phosphate isomerase B: rpiB.
  L-Selenocysteine <=> L-Alanine + Hydrogen selenide. L-Selenocysteine + Reduced acceptor <=> Hydrogen selenide + L-Alanine + Acceptor (R03599, EC 4.4.1.16). Catalysed by cysteine desulfurase / selenocysteine lyase: E7746_11525.
  Linoleate <=> Phosphatidylcholine. Phosphatidylcholine + H2O <=> 1-Acyl-sn-glycero-3-phosphocholine + Linoleate (R07064, EC 3.1.1.4). Catalysed by phospholipase A1/A2: E7746_12785.
  Glutaminyl-tRNA <=> L-Glutamine. ATP + L-Glutamine + tRNA(Gln) <=> AMP + Diphosphate + Glutaminyl-tRNA (R03652, EC 6.1.1.18). Catalysed by glutaminyl-tRNA synthetase: E7746_05490.
  2',3'-Cyclic CMP <=> 3'-CMP. 2',3'-Cyclic CMP + H2O <=> 3'-CMP (R03929, EC 3.1.4.16). Catalysed by 2',3'-cyclic-nucleotide 2'-phosphodiesterase / 3'-nucleotidase: E7746_08230.
  3'-CMP <=> Cytidine. 3'-CMP + H2O <=> Cytidine + Orthophosphate (R02370, EC 3.1.3.6). Catalysed by 2',3'-cyclic-nucleotide 2'-phosphodiesterase / 3'-nucleotidase: E7746_08230; 5'/3'-nucleotidase: surE.
  alpha-D-Galactosyl-(1->4)-beta-D-galactosyl-(1->4)-beta-D-glucosyl-(1<->1)-ceramide <=> Lactosylceramide. alpha-D-Galactosyl-(1->4)-beta-D-galactosyl-(1->4)-beta-D-glucosyl-(1<->1)-ceramide + H2O <=> D-Galactose + Lactosylceramide (R03618, EC 3.2.1.22). Catalysed by alpha-galactosidase: E7746_12445.
  L-Selenocystathionine <=> Selenohomocysteine. L-Selenocystathionine + H2O <=> Selenohomocysteine + Ammonia + Pyruvate (R04941, EC 4.4.1.13). Catalysed by cysteine-S-conjugate beta-lyase: E7746_10785.
  Selenohomocysteine <=> L-Selenomethionine. Selenohomocysteine + 5-Methyltetrahydropteroyltri-L-glutamate <=> L-Selenomethionine + Tetrahydropteroyltri-L-glutamate (R09365, EC 2.1.1.13). Catalysed by 5-methyltetrahydrofolate--homocysteine methyltransferase: metH.
  L-Selenomethionine <=> Selenomethionyl-tRNA(Met). ATP + L-Selenomethionine + tRNA(Met) <=> AMP + Diphosphate + Selenomethionyl-tRNA(Met) (R04773, EC 6.1.1.10). Catalysed by methionyl-tRNA synthetase: metG (E7746_09890).
  2',3'-Cyclic GMP <=> Guanosine 3'-phosphate. 2',3'-Cyclic GMP + H2O <=> Guanosine 3'-phosphate (R05135, EC 3.1.4.16). Catalysed by 2',3'-cyclic-nucleotide 2'-phosphodiesterase / 3'-nucleotidase: E7746_08230.
  Guanosine 3'-phosphate <=> Guanosine. Guanosine 3'-phosphate + H2O <=> Guanosine + Orthophosphate (R02148, EC 3.1.3.6). Catalysed by 2',3'-cyclic-nucleotide 2'-phosphodiesterase / 3'-nucleotidase: E7746_08230; 5'/3'-nucleotidase: surE.
  L-Allothreonine <=> Glycine. L-Allothreonine <=> Glycine + Acetaldehyde (R06171, EC 4.1.2.48). Catalysed by threonine aldolase: E7746_00975.
  1-(1-Alkenyl)-sn-glycero-3-phosphoethanolamine <=> O-1-Alk-1-enyl-2-acyl-sn-glycero-3-phosphoethanolamine. O-1-Alk-1-enyl-2-acyl-sn-glycero-3-phosphoethanolamine + H2O <=> 1-(1-Alkenyl)-sn-glycero-3-phosphoethanolamine + Carboxylate (R07379, EC 3.1.1.4). Catalysed by phospholipase A1/A2: E7746_12785.
  (R)-Lipoate <=> Lipoyl-AMP. ATP + (R)-Lipoate <=> Diphosphate + Lipoyl-AMP (R07770, EC 6.3.1.20). Catalysed by lipoate---protein ligase: E7746_04450.
  Linamarin <=> Acetone cyanohydrin. Linamarin + H2O <=> Acetone cyanohydrin + beta-D-Glucose (R10040, EC 3.2.1.21). Catalysed by beta-glucosidase: bglX, E7746_00695, E7746_00865, E7746_01625, E7746_11535.
  Propan-2-ol <=> Acetone. Propan-2-ol + NAD+ <=> Acetone + NADH + H+ (R10703, EC 1.1.1.-). Catalysed by alcohol dehydrogenase: E7746_09350.
  (S)-2-Aminobutanoate <=> 2-Oxobutanoate. (S)-2-Aminobutanoate + 2-Oxoglutarate <=> 2-Oxobutanoate + L-Glutamate (R10991, EC 2.6.1.42). Catalysed by branched-chain amino acid aminotransferase: E7746_13400.
  (R)-Lipoate <=> Enzyme N6-(lipoyl)lysine. ATP + (R)-Lipoate + [Lipoyl-carrier protein]-L-lysine <=> Protein N6-(lipoyl)lysine + AMP + Diphosphate (R11143, EC 6.3.1.20). Catalysed by lipoate---protein ligase: E7746_04450.
  H. pylori KDO2-lipid IVA <=> Stearoyl-KDO2-lipid IVA. Octadecanoyl-[acyl-carrier protein] + H. pylori KDO2-lipid IVA <=> Stearoyl-KDO2-lipid IVA + Acyl-carrier protein (R12193, EC 2.3.1.-). Catalysed by Kdo2-lipid IVA lauroyltransferase/acyltransferase: E7746_09605.
  (R)-Lipoate <=> Lipoylprotein. ATP + (R)-Lipoate + Glycine cleavage system H <=> Lipoylprotein + AMP + Diphosphate (R12433, EC 6.3.1.20). Catalysed by lipoate---protein ligase: E7746_04450.
  Dihydrolipoate <=> Dihydrolipoyl-AMP. ATP + Dihydrolipoate <=> Dihydrolipoyl-AMP + Diphosphate (R12434). Catalysed by lipoate---protein ligase: E7746_04450.
  Daidzin <=> Daidzein. Daidzin + H2O <=> Daidzein + beta-D-Glucose (R13051, EC 3.2.1.21). Catalysed by beta-glucosidase: bglX, E7746_00695, E7746_00865, E7746_01625, E7746_11535.
  Acyl-[acyl-carrier protein] + Malonyl-[acyl-carrier protein] <=> 3-Oxoacyl-[acyl-carrier protein] + CO2 + Acyl-carrier protein (R02768, EC 2.3.1.179). Catalysed by 3-oxoacyl-[acyl-carrier-protein] synthase II: fabF.

Other genes on the map
  atpB (E7746_01830): (GenBank) F0F1 ATP synthase subunit [K02108]
  atpF (E7746_01840): (GenBank) F0F1 ATP synthase subunit [K02109]
  atpE (E7746_01835): (GenBank) ATP synthase F0 subunit [K02110]
  E7746_01850: F0F1 ATP synthase subunit alpha [K02111; EC 7.1.2.2, 7.2.2.1]
  E7746_01820: F0F1 ATP synthase subunit beta [K02112; EC 7.1.2.2, 7.2.2.1]
  E7746_01845: F0F1 ATP synthase subunit delta [K02113]
  atpC (E7746_01825): (GenBank) ATP synthase F1 subunit epsilon [K02114]
  atpG (E7746_01855): (GenBank) ATP synthase F1 subunit gamma [K02115]
  E7746_13500: PASTA domain-containing protein [K03587; EC 3.4.16.4]
  E7746_02880: NAD(P)/FAD-dependent oxidoreductase [K03885; EC 1.6.5.9]
  E7746_05920: hypothetical protein [K04478; EC 2.4.99.28]
  E7746_01310: penicillin-binding protein [K05366; EC 2.4.99.28, 3.4.16.4]
  E7746_05135: penicillin-binding protein 2 [K05515; EC 3.4.16.4]
  dacB (E7746_04020): (GenBank) D-alanyl-D-alanine carboxypeptidase/D-alanyl-D-alanine-endopeptidase [K07259; EC 3.4.16.4, 3.4.21.-]
  E7746_12455: NAD(P)-dependent oxidoreductase [K28561; EC 1.-.-.-]
  E7746_04890: L-rhamnose mutarotase [K29028; EC 5.1.3.29]

Modules complete in this genome
  Lysine biosynthesis, DAP dehydrogenase pathway, aspartate => lysine (M00526)
  Lysine biosynthesis, DAP aminotransferase pathway, aspartate => lysine (M00527)
  Valine/isoleucine biosynthesis, pyruvate => valine / 2-oxobutanoate => isoleucine (M00019)
  Serine biosynthesis, glycerate-3P => serine (M00020)
  Cysteine biosynthesis, serine => cysteine (M00021)
  Tetrahydrofolate biosynthesis, GTP => THF (M00126)
  Histidine biosynthesis, PRPP => histidine (M00026)
  Adenine ribonucleotide biosynthesis, IMP => ADP,ATP (M00049)
  Guanine ribonucleotide biosynthesis, IMP => GDP,GTP (M00050)
  De novo pyrimidine biosynthesis, glutamine (+ PRPP) => UMP (M00051)
  Pyrimidine ribonucleotide biosynthesis, UMP => UDP/UTP,CDP/CTP (M00052)
  beta-Oxidation, acyl-CoA synthesis (M00086)
  CMP-KDO biosynthesis, ribulose-5P => CMP-KDO (M00063)
  Histidine degradation, histidine => N-formiminoglutamate => glutamate (M00045)
  Glycolysis, core module involving three-carbon compounds (M00002)
  Gluconeogenesis, oxaloacetate => fructose-6P (M00003)
  PRPP biosynthesis, ribose-5P => PRPP (M00005)
  Glycolysis (Embden-Meyerhof pathway), glucose => pyruvate (M00001)
  NAD biosynthesis, aspartate => quinolinate => NAD (M00115)
  Pantothenate biosynthesis, valine/L-aspartate => pantothenate (M00119)
  Proline biosynthesis, glutamate => proline (M00015)
  Coenzyme A biosynthesis, pantothenate => CoA (M00120)
  Biotin biosynthesis, pimeloyl-ACP/CoA => biotin (M00123)
  Glycine cleavage system (M00621)
  Isoleucine biosynthesis, threonine => 2-oxobutanoate => isoleucine (M00570)
  Galacturonate degradation, bacteria, galacturonate => pyruvate + glyceraldehyde-3P (M00631)
  F-type ATPase, prokaryotes and chloroplasts (M00157)
  Phosphate acetyltransferase-acetate kinase pathway, acetyl-CoA => acetate (M00579)
  Leucine biosynthesis, 2-oxoisovalerate => 2-oxoisocaproate (M00432)
  Fatty acid biosynthesis, elongation (M00083)
  Pyruvate oxidation, pyruvate => acetyl-CoA (M00307)
  Phosphatidylethanolamine (PE) biosynthesis, PA => PS => PE (M00093)
  CAM (Crassulacean acid metabolism), light (M00169)
  Glycogen degradation, glycogen => glucose-6P (M00855)
  dTDP-L-Rha biosynthesis, Glc-1P => dTDP-L-Rha (M00793)
  GDP-L-Fuc biosynthesis, GDP-Man => GDP-L-Fuc (M01016)
  PreQ1 biosynthesis, GTP => 7-Aminomethyl-7-deazaguanine (M00988)
  GDP-Man biosynthesis, Fru-6P => GDP-Man (M01000)
